Arginine and proline metabolism - Leptolyngbya sp. BL0902
KEGG pathway lepb00330
Organism: Leptolyngbya sp. BL0902 (Prokaryotes > Bacteria > Cyanobacteriota > Leptolyngbya)
Genes are placed on KEGG's reference pathway by orthology. The organism may not use every step.
Only part of this genome's gene assignments is listed here.
Class: Metabolism > Amino acid metabolism

## Reactions
L-Arginine => Agmatine. L-Arginine <=> Agmatine + CO2 (R00566, EC 4.1.1.19). Catalysed by arginine decarboxylase: GFS31_00470.
L-Glutamate => L-Glutamyl 5-phosphate. ATP + L-Glutamate <=> ADP + L-Glutamyl 5-phosphate (R00239, EC 2.7.2.11). Catalysed by glutamate 5-kinase: GFS31_35810.
4-Guanidinobutanamide => 4-Guanidinobutanoate. 4-Guanidinobutanamide + H2O <=> 4-Guanidinobutanoate + Ammonia (R03180, EC 3.5.1.4). Catalysed by amidase: GFS31_34990, GFS31_41260.
Creatinine <=> Creatine. Creatinine + H2O <=> Creatine (R01884, EC 3.5.2.10). Catalysed by creatinine amidohydrolase: GFS31_09980, GFS31_16680.
Creatinine => N-Methylhydantoin. Creatinine + H2O <=> N-Methylhydantoin + Ammonia (R02922, EC 3.5.4.21). Catalysed by cytosine/creatinine deaminase: GFS31_25070.
L-erythro-4-Hydroxyglutamate => (4R)-4-Hydroxy-2-oxoglutarate. L-erythro-4-Hydroxyglutamate + 2-Oxoglutarate <=> (4R)-4-Hydroxy-2-oxoglutarate + L-Glutamate (R05052, EC 2.6.1.1). Catalysed by aspartate aminotransferase: GFS31_32380.

## Modules complete in this genome
Proline biosynthesis, glutamate => proline (M00015)
